One subsystem of Gut microbiome atlas model msp_0138, a genome-scale metabolic model of Bifidobacterium pseudocatenulatum (metagenomic species pangenome msp_0138): 3 reactions.
The model file names no subsystems; reactions are grouped by the subsystem or pathway that their identifiers have in BiGG, VMH, KEGG or MetaCyc, so a group may be only a fragment of its pathway.

1. rxn07679, EC 4.2.1.17, 4.2.1.74
   H2O + trans-2-Enoyl-OPC8-CoA -> 3-Hydroxy-OPC8-CoA  (cytosol)

2. rxn07683, EC 4.2.1.17, 4.2.1.74
   H2O + trans-2-Enoyl-OPC6-CoA -> 3-Hydroxy-OPC6-CoA  (cytosol)

3. rxn07687, EC 4.2.1.17, 4.2.1.74
   H2O + trans-2-Enoyl-OPC4-CoA -> 3-Hydroxy-OPC4-CoA  (cytosol)

Subsystem: alpha-Linolenic acid metabolism